# Glutathione metabolism - Curtobacterium sp. MR_MD2014
KEGG pathway cum00480
Organism: Curtobacterium sp. MR_MD2014 (Prokaryotes > Bacteria > Actinomycetota > Curtobacterium)
Derived from the reference map by orthology, which does not show that the pathway is active here.
Class: Metabolism > Metabolism of other amino acids

Reactions:
L-Glutamate => gamma-L-Glutamyl-L-cysteine. ATP + L-Glutamate + L-Cysteine <=> ADP + Orthophosphate + gamma-L-Glutamyl-L-cysteine (R00894, EC 6.3.2.2). Catalysed by glutamate---cysteine ligase / carboxylate-amine ligase: NI26_09730.
Glutathione => Glutathione disulfide. Hydrogen peroxide + 2 Glutathione <=> Glutathione disulfide + 2 H2O (R00274, EC 1.11.1.9). Catalysed by glutathione peroxidase: NI26_14830.
Glutathione => Cys-Gly + L-Glutamate. Glutathione + H2O <=> Cys-Gly + L-Glutamate (R00494, EC 3.4.19.13). Catalysed by gamma-glutamyltranspeptidase / glutathione hydrolase: NI26_01390.
Cys-Gly => Glycine + L-Cysteine. Cys-Gly + H2O <=> L-Cysteine + Glycine (R00899, EC 3.4.11.1, 3.4.11.2). Catalysed by leucyl aminopeptidase: NI26_07195; aminopeptidase N: NI26_04780.
Glutathione + L-Amino acid => (5-L-Glutamyl)-L-amino acid + Cys-Gly. Glutathione + L-Amino acid <=> Cys-Gly + (5-L-Glutamyl)-L-amino acid (R01262, EC 2.3.2.2). Catalysed by gamma-glutamyltranspeptidase / glutathione hydrolase: NI26_01390.
R-S-Glutathione => R-S-Cysteinylglycine + L-Glutamate. R-S-Glutathione + H2O <=> R-S-Cysteinylglycine + L-Glutamate (R03916, EC 2.3.2.2). Catalysed by gamma-glutamyltranspeptidase / glutathione hydrolase: NI26_01390.
R-S-Cysteinylglycine => S-Substituted L-cysteine + Glycine. R-S-Cysteinylglycine + H2O <=> S-Substituted L-cysteine + Glycine (R04951, EC 3.4.11.1, 3.4.11.2). Catalysed by leucyl aminopeptidase: NI26_07195; aminopeptidase N: NI26_04780.
NADP+ => NADPH. Isocitrate + NADP+ <=> 2-Oxoglutarate + CO2 + NADPH + H+ (R00267, EC 1.1.1.42). Catalysed by isocitrate dehydrogenase: NI26_15665.
NADP+ => NADPH. 6-Phospho-D-gluconate + NADP+ <=> D-Ribulose 5-phosphate + CO2 + NADPH + H+ (R01528, EC 1.1.1.44). Catalysed by 6-phosphogluconate dehydrogenase: NI26_00015, NI26_03640.
NADP+ => NADPH. beta-D-Glucose 6-phosphate + NADP+ <=> D-Glucono-1,5-lactone 6-phosphate + NADPH + H+ (R02736, EC 1.1.1.363, 1.1.1.49). Catalysed by glucose-6-phosphate 1-dehydrogenase: NI26_06490, NI26_08495, NI26_12295.
